formaldehydeoxidationV(tetrahydrofolatepathway) in an organism or community that the file does not name
Subsystem of PlantCoreMetabolism v2.1.0 (corihart/Thesis_code), a genome-scale metabolic model of an organism or community that the file does not name. It holds 3 reactions.

1. FORMATETHFLIG-RXN:Formate--tetrahydrofolate ligase (FORMATETHFLIG_RXN_p), EC 6.3.4.3
   Tetrahydrofolate [plastid] + Formate [plastid] + ATP [plastid] + 1.11 H+ [cytoplasm] → 10-FORMYL-THF [plastid] + ADP [plastid] + Pi [cytoplasm] + H+ [plastid]

2. METHYLENETHFDEHYDROG-NADP-RXN:Methylenetetrahydrofolate dehydrogenase (NADP+) (METHYLENETHFDEHYDROG_NADP_RXN_c), EC 1.5.1.5
   NADP + METHYLENE-THF → 5-10-METHENYL-THF + NADPH + 0.68 H+  (cytoplasm)

3. METHENYLTHFCYCLOHYDRO-RXN:Methenyltetrahydrofolate cyclohydrolase (METHENYLTHFCYCLOHYDRO_RXN_c), EC 3.5.4.9
   5-10-METHENYL-THF + H2O → 10-FORMYL-THF + 0.32 H+  (cytoplasm)